# Nitrogen metabolism - Halomonas sp. RT37
KEGG pathway hart00910
Organism: Halomonas sp. RT37
Projected from a reference pathway through KEGG orthologs, so not all of it need apply to this organism.
Only part of this genome's gene assignments is listed here.
Class: Metabolism > Energy metabolism

The biological process of the nitrogen cycle is a complex interplay among different microorganisms catalyzing different reactions, where nitrogen is found in various oxidation states ranging from +5 in nitrate to -3 in ammonia. The core nitrogen cycle involves four reduction pathways and two oxidation pathways. Nitrogen fixation is the process of reducing atmospheric molecular nitrogen to ammonia, a biologically useful reduced form incorporated into amino acids and other vital compounds. The ability of fixing atmospheric nitrogen by the nitrogenase enzyme complex is present in restricted prokaryotes (diazotrophs). The other reduction pathways are assimilatory nitrate reduction and dissimilatory nitrate reduction both for conversion to ammonia, and denitrification. Denitrification is a respiration in which nitrate or nitrite is reduced as a terminal electron acceptor under low oxygen or anoxic conditions, producing gaseous nitrogen compounds (N2, NO and N2O) to the atmosphere. The two oxidation pathways are nitrification and anaerobic ammonium oxidation (anammox). Nitrification is the oxidation of ammonia (NH3) with oxygen into nitrite followed by the oxidation of nitrite into nitrate. The first step is performed by ammonia-oxidizing microorganisms (e.g., Nitrosomonas and Nitrosococcus) and the second step by nitrite-oxidizing microorganisms (e.g., Nitrobacter). Anammox is a biochemical process of oxidizing ammonium (NH4+) into dinitrogen gas (N2) using nitrite as an electron acceptor. It occurs in the anammoxosome, a membrane bound compartment inside the cytoplasm, of anammox bacteria (e.g., Planctomycetes).

Dissimilatory nitrate reduction, nitrate => ammonia (module M00530, complete in this genome)
1) Nitrate => Nitrite. Nitrite + Acceptor + H2O <=> Nitrate + Reduced acceptor (R00798, EC 1.7.99.-). Catalysed by nitrate reductase gamma subunit: narI (NFG58_11910). Alternatively: Nitrate + Hydroquinone <=> Nitrite + Quinone + H2O (R09497, EC 1.7.5.1). Catalysed by nitrate reductase gamma subunit: narI.
2) Nitrite => Ammonia. Reaction R00787 or R05712.

Further reactions
- L-Glutamate <=> Ammonia. L-Glutamate + NADP+ + H2O <=> 2-Oxoglutarate + Ammonia + NADPH + H+ (R00248, EC 1.4.1.13). Catalysed by glutamate synthase (NADPH) large chain: gltB (NFG58_17480).
- L-Glutamine => L-Glutamate. 2 L-Glutamate + NADP+ <=> L-Glutamine + 2-Oxoglutarate + NADPH + H+ (R00114, EC 1.4.1.13). Catalysed by glutamate synthase (NADPH) large chain: gltB.

Modules complete in this genome
- Dissimilatory nitrate reduction, nitrate => ammonia (M00530)
